One subsystem of AGORA2 Bacteroides vulgatus ERR2221267, a genome-scale metabolic model of Bacteroides vulgatus ERR2221267, version 2.01: 3 reactions.

reaction | equation | compartment | EC | gene rule | PMID
7-alpha-hydroxysteroid dehydrogenase | Cholate + NAD+ <-> 3alpha,12alpha-Dihydroxy-7-oxo-5beta-cholanate + H+ + NADH | cytosol | - | - | -
7-alpha hydroxysteroid dehydrogenase, NAD+ dependent, cholate specific, periplasmatic | Cholate [periplasm] + NAD+ [cytosol] <-> 3alpha,12alpha-Dihydroxy-7-oxo-5beta-cholanate [periplasm] + H+ [cytosol] + NADH [cytosol] | several | - | - | -
7-alpha hydroxysteroid dehydrogenase, NAD+ dependent, chenodeoxycholate specific, periplasmatic | chenodeoxycholate [periplasm] + NAD+ [cytosol] <-> 7-Dehydrochenodeoxycholate [periplasm] + H+ [cytosol] + NADH [cytosol] | several | - | - | -

Subsystem: Bile acid metabolism